Vitamin B6 metabolism in Helicobacter pylori oki112
Subsystem of 1382921.3 (emmamglass/PATHGENN), a genome-scale metabolic model of Helicobacter pylori oki112. It holds 4 reactions and 4 genes.
The model file names no subsystems; reactions are grouped by the subsystem or pathway that their identifiers have in BiGG, VMH, KEGG or MetaCyc, so a group may be only a fragment of its pathway.
Gene identifiers with a prefix, such as hpyc:HPOKI112_00775, appear to be sequence matches in KEGG and can belong to other species.

1. O-Phospho-4-hydroxy-L-threonine phospho-lyase (adding water) (rxn03446_c), EC 4.2.3.1
   4-(Phosphonooxy)-threonine + H2O => 4-Hydroxy-L-threonine + Phosphate  (cytosol)
   Genes: hpyc:HPOKI112_00775

2. NAD-dependent threonine 4-phosphate dehydrogenase (rxn03951_c), EC 1.1.1.262
   NAD + 4-(Phosphonooxy)-threonine <=> 2-Amino-3-oxo-4-phosphonooxybutyrate + NADH + H+  (cytosol)
   Genes: hpy:HP1583 or rhj:HZY79_12550

3. rxn05116 (rxn05116_c)
   H+ + 2-Amino-3-oxo-4-phosphonooxybutyrate => CO2 + 3-Amino-2-oxopropyl phosphate  (cytosol)
   Genes: hpy:HP1583 or rhj:HZY79_12550

4. pyridoxine 5'-phosphate synthase (rxn04070_c), EC 2.6.99.2
   3-Amino-2-oxopropyl phosphate + 1-deoxy-D-xylulose5-phosphate => Pyridoxine phosphate + 2 H2O + Phosphate + H+  (cytosol)
   Genes: hpyb:HPOKI102_08115

Genes: hpyc:HPOKI112_00775, hpyb:HPOKI102_08115, hpy:HP1583, rhj:HZY79_12550